One subsystem of JX_bin_29_pep (JianfengLiu1/Biohydrogen_GEMs_iMeta), a genome-scale metabolic model of an organism or community that the file does not name: 1 reaction.
The model file names no subsystems; reactions are grouped by the subsystem or pathway that their identifiers have in BiGG, VMH, KEGG or MetaCyc, so a group may be only a fragment of its pathway.

Boundary reactions, cytosol, both ways: Nitrite.

Subsystem: Channel-type facilitator